# Cardiolipin Biosynthesis CL(20:2(11Z,14Z)/14:0/20:4(5Z,8Z,11Z,14Z)/18:1(9Z)) (PW312940)

Organism: Mus musculus
Category: Metabolic
Propagated by homology from PW230696

## Reactions among these elements
1. Dihydroxyacetone phosphate + NADH => Glycerol 3-phosphate + NAD; catalysed by Glycerol-3-phosphate dehydrogenase [NAD(+)], cytoplasmic (Gpd1)
2. Eicosadienoyl-CoA + Glycerol 3-phosphate => Coenzyme A + LysoPA(20:2(11Z,14Z)/0:0); catalysed by Glycerol-3-phosphate acyltransferase (Gpam)

## Proteins
Glycerol-3-phosphate dehydrogenase [NAD(+)], cytoplasmic (Gpd1, P13707); Glycerol-3-phosphate dehydrogenase [NAD(+)], cytoplasmic (Gpd1, Q5DTS5); 1-Acyl-sn-glycerol-3-phosphate acyltransferase epsilon (Agpat5, Q9D1E8); 1-acyl-sn-glycerol-3-phosphate acyltransferase epsilon (Agpat5, Q8CGN6); Phosphatidate cytidylyltransferase 2 (Cds2, Q99L43); Phosphatidate cytidylyltransferase 2 (Cds2, Q6NSU1); CDP-diacylglycerol--glycerol-3-phosphate 3-phosphatidyltransferase, mitochondrial (Pgs1, Q8BHF7); CDP-diacylglycerol--glycerol-3-phosphate 3-phosphatidyltransferase, mitochondrial (Pgs1, Q8R4R7); Phosphatidylglycerophosphatase and protein-tyrosine phosphatase 1 (Ptpmt1, Q66GT5); Phosphatidylglycerophosphatase and protein-tyrosine phosphatase 1 (Ptpmt1, Q9D622); Glycerol-3-phosphate acyltransferase; Cardiolipin synthase

## Genes in the diagram
Gpam, Crls1

## Metabolites
CDP-DG(20:4(5Z,8Z,11Z,14Z)/18:1(9Z)); Coenzyme A; Cytidine monophosphate; Cytidine triphosphate; Dihydroxyacetone phosphate; Eicosadienoyl-CoA; Glycerol 3-phosphate; Hydrogen Ion; LysoPA(20:2(11Z,14Z)/0:0); NAD; NADH; PA(20:2(11Z,14Z)/14:0); PG(16:0/16:0); Phosphate; Pyrophosphate; Tetradecanoyl-CoA ; Water

## Summary
Cardiolipin (CL) is an important component of the inner mitochondrial membrane where it constitutes about 20% of the total lipid composition. It is essential for the optimal function of numerous enzymes that are involved in mitochondrial energy metabolism (Wikipedia). Cardiolipin biosynthesis occurs mainly in the mitochondria, but there also exists an alternative synthesis route for CDP-diacylglycerol that takes place in the endoplasmic reticulum. This second route may supplement this pathway. All membrane-localized enzymes are coloured dark green in the image. First, dihydroxyacetone phosphate (or glycerone phosphate) from glycolysis is used by the cytosolic enzyme glycerol-3-phosphate dehydrogenase [NAD(+)] to synthesize sn-glycerol 3-phosphate. Second, the mitochondrial outer membrane enzyme glycerol-3-phosphate acyltransferase esterifies an acyl-group to the sn-1 position of sn-glycerol 3-phosphate to form 1-acyl-sn-glycerol 3-phosphate (lysophosphatidic acid or LPA). Third, the enzyme 1-acyl-sn-glycerol-3-phosphate acyltransferase converts LPA into phosphatidic acid (PA or 1,2-diacyl-sn-glycerol 3-phosphate) by esterifying an acyl-group to the sn-2 position of the glycerol backbone. PA is then transferred to the inner mitochondrial membrane to continue cardiolipin synthesis. Fourth, magnesium-dependent phosphatidate cytidylyltransferase catalyzes the conversion of PA into CDP-diacylglycerol. Fifth, CDP-diacylglycerol--glycerol-3-phosphate 3-phosphatidyltransferase synthesizes phosphatidylglycerophosphate (PGP). Sixth, phosphatidylglycerophosphatase and protein-tyrosine phosphatase dephosphorylates PGP to form phosphatidylglycerol (PG). Last, cardiolipin synthase catalyzes the synthesis of cardiolipin by transferring a phosphatidyl group from a second CDP-diacylglycerol to PG. It requires a divalent metal cation cofactor.